output_orthofinder_from_IAI1 (PaulineGHG/aucomana): inosine-5'-phosphate biosynthesis II
Organism: an organism or community that the file does not name
5 reactions and 5 genes.

reaction | equation | compartment | EC | gene rule | PMID
N5-carboxyaminoimidazole ribonucleotide synthase | 5-amino-1-(5-phospho-D-ribosyl)imidazole-4-carboxylate + 2 H+ <=> 5-amino-1-(5-phospho-β-D-ribosyl)imidazole + CO2 | cytosol | - | (LF82_1777) or (LF82_1780) | -
fused IMP cyclohydrolase; phosphoribosylaminoimidazolecarboxamide formyltransferase | IMP + H2O <=> 5-formamido-1-(5-phospho-D-ribosyl)-imidazole-4-carboxamide | cytosol | - | LF82_1779 | -
fused IMP cyclohydrolase; phosphoribosylaminoimidazolecarboxamide formyltransferase | an N10-formyltetrahydrofolate + 5-amino-1-(5-phospho-D-ribosyl)imidazole-4-carboxamide <=> a tetrahydrofolate + 5-formamido-1-(5-phospho-D-ribosyl)-imidazole-4-carboxamide | cytosol | - | LF82_1779 | -
phosphoribosylaminoimidazole-succinocarboxamide synthetase | ATP + L-aspartate + 5-amino-1-(5-phospho-D-ribosyl)imidazole-4-carboxylate => H+ + ADP + phosphate + 5'-phosphoribosyl-4-(N-succinocarboxamide)-5-aminoimidazole | cytosol | - | LF82_1775 | -
adenylosuccinate lyase | 5'-phosphoribosyl-4-(N-succinocarboxamide)-5-aminoimidazole <=> 5-amino-1-(5-phospho-D-ribosyl)imidazole-4-carboxamide + fumarate | cytosol | - | LF82_1774 | -

Genes: LF82_1774, LF82_1779, LF82_1777, LF82_1780, LF82_1775